fatty acid alpha-oxidation III in an organism or community that the file does not name
Subsystem of Generated from BioCyc Pathway/Genome Database (SystemsBioinformatics/pub-data), a genome-scale metabolic model of an organism or community that the file does not name. It holds 3 reactions and 5 genes.
The model file names no subsystems; reactions are grouped by the subsystem or pathway that their identifiers have in BiGG, VMH, KEGG or MetaCyc, so a group may be only a fragment of its pathway.

1. RXN66-476, EC 1.2.1.3
   an odd numbered straight chain 2,3,4-saturated fatty aldehyde + NAD+ + H2O -> an odd numbered straight chain 2,3,4-saturated fatty acid + NADH + 2 H+  (CCO-CYTOSOL)
   Genes: (BP2157) or (BP0360)

2. straight chain fatty acyl-CoA ligase, EC 6.2.1.3
   an odd numbered straight chain 2,3,4-saturated fatty acid + ATP + CoA -> an odd numbered straight chain 2,3,4-saturated fatty acyl CoA + AMP + diphosphate  (CCO-CYTOSOL)
   Genes: (BP2811) or (BP1099) or (BP3246)

3. straight chain (R)-2-hydroxy fatty acyl-CoA ligase, EC 6.2.1.-
   a (2R)-2-hydroxy even numbered straight chain 2,3,4-saturated fatty acid + ATP + CoA -> a (R)-2-hydroxy even numbered straight chain 2,3,4-saturated fatty acyl CoA + AMP + diphosphate  (CCO-CYTOSOL)
   Genes: (BP2811) or (BP1099) or (BP3246)